One subsystem of SRR9220025.asm1 (Gibbons-Lab/2021_microbiome_course_data), a genome-scale metabolic model of an organism or community that the file does not name: 3 reactions and 6 genes.
The model file names no subsystems; reactions are grouped by the subsystem or pathway that their identifiers have in BiGG, VMH, KEGG or MetaCyc, so a group may be only a fragment of its pathway.

1. Alcohol dehydrogenase  glycerol  NADP, EC 1.1.1.2, 1.1.1.21, 1.1.1.372, 1.1.1.72
   D-Glyceraldehyde + H+ + NADPH ⇌ Glycerol + NADP+  (cytosol)
   Genes: k141_39_47 or k141_52_53 or k141_62_60 or k141_65_55

2. Dihydroxyacetone kinase, EC 2.7.1.29
   ATP + Dihydroxyacetone → ADP + Dihydroxyacetone phosphate + H+  (cytosol)
   Genes: k141_65_89

3. D-Glyceraldehyde dehydrogenase, EC 1.2.1.3
   D-Glyceraldehyde + H2O + NAD+ → (R)-Glycerate + 2 H+ + NADH  (cytosol)
   Genes: k141_55_20

Subsystem: Glycerolipid metabolism